Pyruvate metabolism in an organism or community that the file does not name
Subsystem of ModelinRefCondition_3mob_c (bgoli/cbmpy-dev), a genome-scale metabolic model of an organism or community that the file does not name. It holds 5 reactions.
The model file names no subsystems; reactions are grouped by the subsystem or pathway that their identifiers have in BiGG, VMH, KEGG or MetaCyc, so a group may be only a fragment of its pathway.

- Nicotinamide adenine dinucleotide + Reduced glutathione + D-Lactaldehyde <-> H+ + Nicotinamide adenine dinucleotide - reduced + (R)-S-Lactoylglutathione in the cytosol. D-Lactaldehyde_NAD+ oxidoreductase (glutathione-formylating), no gene assigned.
- Nicotinamide adenine dinucleotide + D-Lactate <-> H+ + Nicotinamide adenine dinucleotide - reduced + Pyruvate in the cytosol. D-lactate dehydrogenase (EC 1.1.1.28), no gene assigned.
- ATP + Acetate <-> ADP + Acetyl phosphate in the cytosol. acetate kinase (EC 2.7.2.1, 2.7.2.15), no gene assigned.
- Acetyl-CoA + Phosphate <-> Coenzyme A + Acetyl phosphate in the cytosol. phosphotransacetylase (EC 2.3.1.8), no gene assigned.
- ATP + Coenzyme A + Acetate -> Diphosphate + Acetyl-CoA + AMP in the cytosol. acetyl-CoA synthetase (EC 6.2.1.1), no gene assigned.